# Carbapenem biosynthesis - Bradyrhizobium sp. ORS 278
KEGG pathway bra00332
Organism: Bradyrhizobium sp. ORS 278 (Prokaryotes > Bacteria > Alphaproteobacteria > Bradyrhizobium)
The steps and any description are KEGG's general ones. This genome's genes are matched to them by orthology.
Class: Metabolism > Biosynthesis of other secondary metabolites

Reactions
L-Glutamate => L-Glutamyl 5-phosphate. ATP + L-Glutamate <=> ADP + L-Glutamyl 5-phosphate (R00239, EC 2.7.2.11). Catalysed by glutamate 5-kinase: proB (BRADO0431).
L-Glutamyl 5-phosphate => L-Glutamate 5-semialdehyde. L-Glutamate 5-semialdehyde + Orthophosphate + NADP+ <=> L-Glutamyl 5-phosphate + NADPH + H+ (R03313, EC 1.2.1.41). Catalysed by glutamate-5-semialdehyde dehydrogenase: proA (BRADO0430).
